One subsystem of Lactobacillus parabuchneri strain IPLA 11117 (Tjmoutinho/Lactobacillus), a genome-scale metabolic model of Lentilactobacillus parabuchneri: 4 reactions and 6 genes.
The model file names no subsystems; reactions are grouped by the subsystem or pathway that their identifiers have in BiGG, VMH, KEGG or MetaCyc, so a group may be only a fragment of its pathway.

- Palmitoyl-CoA + Retinol ⇌ CoA + Retinol palmitate in the cytosol. Palmitoyl-CoA:retinol O-acyltransferase (EC 2.3.1.76), encoded by 152331_._15_._peg_._157.
- Retinol + Acyl-CoA ⇌ CoA + H+ + Retinyl ester in the cytosol. Acyl-CoA:retinol O-acyltransferase (EC 2.3.1.76), encoded by 152331_._15_._peg_._157.
- NAD + Retinol ⇌ NADH + H+ + Retinal in the cytosol. Retinol:NAD+ oxidoreductase (EC 1.1.1.1, 1.1.1.105), encoded by 152331_._15_._peg_._1245 or 152331_._15_._peg_._141 or 152331_._15_._peg_._270 or 152331_._15_._peg_._647 or 152331_._15_._peg_._761.
- Palmitoyl-CoA + 11-cis-Retinol ⇌ CoA + 11-cis-Retinyl palmitate in the cytosol. Palmitoyl-CoA:retinol O-acyltransferase (EC 2.3.1.76), encoded by 152331_._15_._peg_._157.

Subsystem: Retinol metabolism